One subsystem of BiGGr 2810408_4, a genome-scale metabolic model of Escherichia coli O176:H45 (genome 2810408.4): 5 reactions and 4 genes.
The model file names no subsystems; reactions are grouped by the subsystem or pathway that their identifiers have in BiGG, VMH, KEGG or MetaCyc, so a group may be only a fragment of its pathway.

1. glycerate kinase, EC 2.7.1.31
   ATP(4-) + D-glycerate => 3-phosphonato-D-glycerate(3-) + ADP(3-) + hydron  (cytosol)
   Genes: GBDBDDFG_03268
   Rhea 23516

2. glyoxalate carboligase, EC 4.1.1.47
   2 glyoxylate + hydron => 2-hydroxy-3-oxopropanoate + CO2  (cytosol)
   Genes: GBDBDDFG_03276
   Rhea 10136

3. Glycolate dehydrogenase (NAD), EC 1.1.1.26, 1.1.1.29, 1.1.1.79
   glyoxylate + hydron + NADH(2-) => glycolate + NAD(1-)  (cytosol)
   Genes: GBDBDDFG_00154 or GBDBDDFG_02683
   Rhea 18229

4. Glycolate dehydrogenase (NADP), EC 1.1.1.79
   glyoxylate + hydron + NADPH(4-) => glycolate + NADP(3-)  (cytosol)
   Genes: GBDBDDFG_02683 or GBDBDDFG_00154
   Rhea 10992

5. Dehydroglycine Hydratase
   dehydroglycinate + H2O + hydron => glyoxylate + ammonium  (cytosol)
   Genes: none (spontaneous)
   Rhea 33347

Genes: GBDBDDFG_03276, GBDBDDFG_00154, GBDBDDFG_02683, GBDBDDFG_03268

Subsystem: Glyoxylate Metabolism